Pinene, camphor and geraniol degradation - Bacillus amyloliquefaciens TA208
KEGG pathway baz00907
Organism: Bacillus amyloliquefaciens TA208 (Prokaryotes > Bacteria > Bacilli > Bacillus)
Derived from the reference map by orthology, which does not show that the pathway is active here.
Class: Metabolism > Metabolism of terpenoids and polyketides

## Reactions
* 3-Hydroxy-3-(4-methylpent-3-en-1-yl)glutaryl-CoA => 7-Methyl-3-oxo-6-octenoyl-CoA. 3-Hydroxy-3-(4-methylpent-3-en-1-yl)glutaryl-CoA <=> 7-Methyl-3-oxo-6-octenoyl-CoA + Acetate (R08090, EC 4.1.3.4). Catalysed by hydroxymethylglutaryl-CoA lyase: yngG (BAMTA208_07855).
* 7-Methyl-3-oxo-6-octenoyl-CoA => 5-Methylhex-4-enoyl-CoA. 7-Methyl-3-oxo-6-octenoyl-CoA + CoA <=> 5-Methylhex-4-enoyl-CoA + Acetyl-CoA (R08091, EC 2.3.1.16). Catalysed by acetyl-CoA acyltransferase: fadA (BAMTA208_16610).
* 5-Methyl-3-oxo-4-hexenoyl-CoA => 3-Methylcrotonyl-CoA. 5-Methyl-3-oxo-4-hexenoyl-CoA + CoA <=> 3-Methylcrotonyl-CoA + Acetyl-CoA (R08095, EC 2.3.1.16). Catalysed by acetyl-CoA acyltransferase: fadA.
